One subsystem of Lactobacillus delbrueckii subsp. lactis CRL581 (Tjmoutinho/Lactobacillus), a genome-scale metabolic model of Lactobacillus delbrueckii subsp. lactis CRL581: 3 reactions and 3 genes.
The model file names no subsystems; reactions are grouped by the subsystem or pathway that their identifiers have in BiGG, VMH, KEGG or MetaCyc, so a group may be only a fragment of its pathway.

1. glutamate racemase, EC 5.1.1.3
   L-Glutamate <-> D-Glutamate  (cytosol)
   Genes: 1269760_._3_._peg_._55 or 1269760_._3_._peg_._1299

2. UDP-N-acetylmuramoyl-L-alanine:D-glutamate ligase(ADP-forming), EC 6.3.2.9
   ATP + D-Glutamate + UDP-N-acetylmuramoyl-L-alanine -> ADP + Phosphate + H+ + UDP-N-acetylmuramoyl-L-alanyl-D-glutamate  (cytosol)
   Genes: 1269760_._3_._peg_._902

3. UDP-N-acetylmuramate:L-alanine ligase (ADP-forming), EC 6.3.2.8
   ATP + L-Alanine + UDP-MurNAc -> ADP + Phosphate + H+ + UDP-N-acetylmuramoyl-L-alanine  (cytosol)

Genes: 1269760_._3_._peg_._902, 1269760_._3_._peg_._55, 1269760_._3_._peg_._1299

Subsystem: D-Glutamine and D-glutamate metabolism